Biosynthesis of nucleotide sugars - Candidatus Methylopumilus rimovensis
KEGG pathway mrk01250
Organism: Candidatus Methylopumilus rimovensis (Prokaryotes > Bacteria > Betaproteobacteria > Methylopumilus)
Genes are placed on KEGG's reference pathway by orthology. The organism may not use every step.
Only part of this genome's gene assignments is listed here.
Class: Pathway map

## UDP-MurNAc biosynthesis, Fru-6P => UDP-MurNAc (module M00995, complete in this genome)
1. D-Fructose 6-phosphate => D-Glucosamine 6-phosphate. L-Glutamine + D-Fructose 6-phosphate <=> L-Glutamate + D-Glucosamine 6-phosphate (R00768, EC 2.6.1.16). Catalysed by glutamine---fructose-6-phosphate transaminase (isomerizing): glmS (FIT61_06635).
2. D-Glucosamine 6-phosphate => alpha-D-Glucosamine 1-phosphate. alpha-D-Glucosamine 1-phosphate <=> D-Glucosamine 6-phosphate (R02060, EC 5.4.2.10). Catalysed by phosphoglucosamine mutase: glmM (FIT61_02095).
3. alpha-D-Glucosamine 1-phosphate => N-Acetyl-alpha-D-glucosamine 1-phosphate. Acetyl-CoA + alpha-D-Glucosamine 1-phosphate <=> CoA + N-Acetyl-alpha-D-glucosamine 1-phosphate (R05332, EC 2.3.1.157). Catalysed by bifunctional UDP-N-acetylglucosamine pyrophosphorylase / glucosamine-1-phosphate N-acetyltransferase: glmU (FIT61_06640).
4. N-Acetyl-alpha-D-glucosamine 1-phosphate => UDP-N-acetyl-alpha-D-glucosamine. UTP + N-Acetyl-alpha-D-glucosamine 1-phosphate <=> Diphosphate + UDP-N-acetyl-alpha-D-glucosamine (R00416, EC 2.7.7.23). Catalysed by bifunctional UDP-N-acetylglucosamine pyrophosphorylase / glucosamine-1-phosphate N-acetyltransferase: glmU.
5. UDP-N-acetyl-alpha-D-glucosamine => UDP-N-acetyl-3-(1-carboxyvinyl)-D-glucosamine. Phosphoenolpyruvate + UDP-N-acetyl-alpha-D-glucosamine <=> UDP-N-acetyl-3-(1-carboxyvinyl)-D-glucosamine + Orthophosphate (R00660, EC 2.5.1.7). Catalysed by UDP-N-acetylglucosamine 1-carboxyvinyltransferase: murA (FIT61_05995).
6. UDP-N-acetyl-3-(1-carboxyvinyl)-D-glucosamine => UDP-N-acetylmuramate. UDP-N-acetylmuramate + NAD+ <=> UDP-N-acetyl-3-(1-carboxyvinyl)-D-glucosamine + NADH + H+ (R03191, EC 1.3.1.98). Catalysed by UDP-N-acetylmuramate dehydrogenase: murB (FIT61_01350). Alternatively: UDP-N-acetylmuramate + NADP+ <=> UDP-N-acetyl-3-(1-carboxyvinyl)-D-glucosamine + NADPH + H+ (R03192, EC 1.3.1.98). Catalysed by UDP-N-acetylmuramate dehydrogenase: murB.

## ADP-LDmanHep biosynthesis, sedoheptulose-7P => ADP-LDmanHep (module M00064, complete in this genome)
1. Sedoheptulose 7-phosphate <=> D-glycero-beta-D-manno-Heptose 7-phosphate (R05645, EC 5.3.1.28). Catalysed by D-sedoheptulose 7-phosphate isomerase: FIT61_02010.
2. D-glycero-beta-D-manno-Heptose 7-phosphate => D-glycero-beta-D-manno-Heptose 1,7-bisphosphate. ATP + D-glycero-beta-D-manno-Heptose 7-phosphate <=> ADP + D-glycero-beta-D-manno-Heptose 1,7-bisphosphate (R05646, EC 2.7.1.167). Catalysed by D-beta-D-heptose 7-phosphate kinase / D-beta-D-heptose 1-phosphate adenosyltransferase: rfaE2 (FIT61_02005).
3. D-glycero-beta-D-manno-Heptose 1,7-bisphosphate => D-glycero-beta-D-manno-Heptose 1-phosphate. D-glycero-beta-D-manno-Heptose 1,7-bisphosphate + H2O <=> D-glycero-beta-D-manno-Heptose 1-phosphate + Orthophosphate (R05647, EC 3.1.3.82). Catalysed by D-glycero-D-manno-heptose 1,7-bisphosphate phosphatase: gmhB (FIT61_01750).
4. D-glycero-beta-D-manno-Heptose 1-phosphate => ADP-D-glycero-beta-D-manno-heptose. ATP + D-glycero-beta-D-manno-Heptose 1-phosphate <=> Diphosphate + ADP-D-glycero-beta-D-manno-heptose (R05644, EC 2.7.7.70). Catalysed by D-beta-D-heptose 7-phosphate kinase / D-beta-D-heptose 1-phosphate adenosyltransferase: rfaE2.
5. ADP-D-glycero-beta-D-manno-heptose <=> ADP-L-glycero-beta-D-manno-heptose (R05176, EC 5.1.3.20). Catalysed by ADP-L-glycero-D-manno-heptose 6-epimerase: rfaD (FIT61_02015).

## UDP-Glc biosynthesis, Glc => UDP-Glc (module M00549, partly present)
1. alpha-D-Glucose => alpha-D-Glucose 6-phosphate. Reaction R01786 or R02189.
2. alpha-D-Glucose 6-phosphate => D-Glucose 1-phosphate. D-Glucose 1-phosphate <=> alpha-D-Glucose 6-phosphate (R00959, EC 5.4.2.2). Catalysed by phosphomannomutase / phosphoglucomutase: FIT61_04135.
3. D-Glucose 1-phosphate => UDP-glucose. UTP + D-Glucose 1-phosphate <=> Diphosphate + UDP-glucose (R00289, EC 2.7.7.9). Catalysed by UTP--glucose-1-phosphate uridylyltransferase: galU (FIT61_03560).

## GDP-DDmanHep biosynthesis, sedoheptulose-7P => GDP-DDmanHep (module M01028, partly present)
1. Sedoheptulose 7-phosphate <=> D-glycero-alpha-D-manno-Heptose 7-phosphate (R09769, EC 5.3.1.28). Catalysed by D-sedoheptulose 7-phosphate isomerase: FIT61_02010.
2. D-glycero-alpha-D-manno-Heptose 7-phosphate => D-glycero-alpha-D-manno-Heptose 1,7-bisphosphate. Reaction R09770.
3. D-glycero-alpha-D-manno-Heptose 1,7-bisphosphate => D-glycero-alpha-D-manno-Heptose 1-phosphate. D-glycero-alpha-D-manno-Heptose 1,7-bisphosphate + H2O <=> D-glycero-alpha-D-manno-Heptose 1-phosphate + Orthophosphate (R09771, EC 3.1.3.83). Catalysed by D-glycero-D-manno-heptose 1,7-bisphosphate phosphatase: gmhB.
4. D-glycero-alpha-D-manno-Heptose 1-phosphate => GDP-D-glycero-alpha-D-manno-heptose. Reaction R09772.

## CDP-Abe biosynthesis, Glc-1P => CDP-Abe (module M01030, partly present)
1. D-Glucose 1-phosphate => CDP-glucose. CTP + D-Glucose 1-phosphate <=> Diphosphate + CDP-glucose (R00956, EC 2.7.7.33). Catalysed by glucose-1-phosphate cytidylyltransferase: rfbF (FIT61_02745).
2. CDP-glucose => CDP-4-dehydro-6-deoxy-D-glucose. CDP-glucose <=> CDP-4-dehydro-6-deoxy-D-glucose + H2O (R02426, EC 4.2.1.45). Catalysed by CDP-glucose 4,6-dehydratase: rfbG (FIT61_02735).
3. CDP-4-dehydro-6-deoxy-D-glucose => CDP-4-dehydro-3,6-dideoxy-D-glucose. Reaction R03391 or R03392.
4. CDP-4-dehydro-3,6-dideoxy-D-glucose => CDP-abequose. Reaction R08711.

## CMP-Leg5Ac7Ac biosynthesis, UDP-BacNAc4NAc => CMP-Leg5Ac7Ac (module M01011, partly present)
1. UDP-N,N'-diacetylbacillosamine => 2,4-Diacetamido-2,4,6-trideoxy-D-mannopyranose. UDP-N,N'-diacetylbacillosamine + H2O <=> UDP + 2,4-Diacetamido-2,4,6-trideoxy-D-mannopyranose (R10187, EC 3.2.1.184). Catalysed by GDP/UDP-N,N'-diacetylbacillosamine 2-epimerase (hydrolysing): neuC (FIT61_02685).
2. 2,4-Diacetamido-2,4,6-trideoxy-D-mannopyranose => N,N'-Diacetyllegionaminate. 2,4-Diacetamido-2,4,6-trideoxy-D-mannopyranose + Phosphoenolpyruvate + H2O <=> N,N'-Diacetyllegionaminate + Orthophosphate (R10304, EC 2.5.1.101). Catalysed by N,N'-diacetyllegionaminate synthase: neuB (FIT61_02680).
3. N,N'-Diacetyllegionaminate => CMP-N,N'-diacetyllegionaminate. Reaction R10182.

## Further reactions
dTDP-glucose => dTDP-4-oxo-6-deoxy-D-glucose. dTDP-glucose <=> dTDP-4-oxo-6-deoxy-D-glucose + H2O (R06513, EC 4.2.1.46). Catalysed by dTDP-glucose 4,6-dehydratase: rfbB (FIT61_02605).
D-Mannose 6-phosphate <=> D-Mannose 1-phosphate (R01818, EC 5.4.2.8). Catalysed by phosphomannomutase / phosphoglucomutase: FIT61_04135.
3-Deoxy-D-manno-octulosonate => CMP-3-deoxy-D-manno-octulosonate. CTP + 3-Deoxy-D-manno-octulosonate <=> Diphosphate + CMP-3-deoxy-D-manno-octulosonate (R03351, EC 2.7.7.38). Catalysed by 3-deoxy-manno-octulosonate cytidylyltransferase (CMP-KDO synthetase): kdsB (FIT61_04840).
dTDP-4-dehydro-beta-L-rhamnose => dTDP-L-rhamnose. dTDP-L-rhamnose + NADP+ <=> dTDP-4-dehydro-beta-L-rhamnose + NADPH + H+ (R02777, EC 1.1.1.133). Catalysed by dTDP-4-dehydrorhamnose reductase: rfbD (FIT61_02610).

## Modules complete in this genome
CMP-KDO biosynthesis, ribulose-5P => CMP-KDO (M00063)
ADP-LDmanHep biosynthesis, sedoheptulose-7P => ADP-LDmanHep (M00064)
UDP-GlcNAc biosynthesis, prokaryotes, Fru-6P => UDP-GlcNAc (M00909)
UDP-MurNAc biosynthesis, Fru-6P => UDP-MurNAc (M00995)
